poly(ribitol phosphate) wall teichoic acid biosynthesis I (B. subtilis) in an organism or community that the file does not name
Subsystem of GCA_030284685.1 (dienerlab/2026_strain_course), a genome-scale metabolic model of an organism or community that the file does not name. It holds 5 reactions and 8 genes.

- H2O + ATP -> Phosphate + H+ + ADP in the cytosol. ATP phosphohydrolase (protein-secreting) (EC 7.1.2.2), encoded by JASUZV010000006_1_73 or JASUZV010000002_1_75 or JASUZV010000003_1_110 or JASUZV010000003_1_95 or JASUZV010000006_1_9 or JASUZV010000016_1_3. KEGG R00086; MetaNetX MNXR96131.
- H2O + UDP-N-acetylglucosamine -> UDP + N-Acetyl-D-mannosamine in the cytosol. UDP-N-acetyl-D-glucosamine 2-epimerase (EC 5.1.3.14), encoded by JASUZV010000003_1_1. KEGG R00414; MetaNetX MNXR105025.
- UDP-N-acetylglucosamine <-> UDP-N-acetyl-D-mannosamine in the cytosol. UDP-N-acetyl-D-glucosamine 2-epimerase (EC 5.1.3.14), encoded by JASUZV010000003_1_1. MetaNetX MNXR105024.
- H2O + UDP-N-acetyl-D-mannosamine -> UDP + N-Acetyl-D-mannosamine in the cytosol. N-acetyl-D-mannosamine N-acetylmannosaminohydrolase (EC 5.1.3.14), encoded by JASUZV010000003_1_1. MetaNetX MNXR107680.
- UDP-N-acetylglucosamine + Undecaprenylphosphate <-> UMP + Undecaprenyl diphospho N-acetyl-glucosamine in the cytosol. UDP-N-acetyl-D-glucosamine:undecaprenyl-phosphate N-acetyl-D-glucosamine phosphotransferase (EC 2.7.8.33), encoded by JASUZV010000011_1_22.

Genes: JASUZV010000006_1_73, JASUZV010000002_1_75, JASUZV010000003_1_110, JASUZV010000003_1_95, JASUZV010000006_1_9, JASUZV010000016_1_3, JASUZV010000003_1_1, JASUZV010000011_1_22